One subsystem of Path2Models BMID000000140407, a genome-scale metabolic model of Streptococcus pyogenes serotype M12 (strain MGAS9429): 5 reactions and 5 genes.
The model assigns no subsystems; reactions are grouped by the KEGG pathway of their KEGG reaction, so a group may be only a fragment of its pathway. Arrows are two-way because the pipeline did not curate directions.

1. L-Glutamate:ammonia ligase (ADP-forming), EC 6.3.1.2
   H(+) + L-glutamine zwitterion + ADP + phosphate <=> NH4(+) + ATP + L-glutamate  (intracellular)
   Genes: MGAS9429_Spy1601 or MetaCyc_GHLY_1673_MONOMER

2. L-glutamate:NAD+ oxidoreductase (deaminating), EC 1.4.1.2, 1.4.1.3, 1.4.1.4
   H2O + NAD(+) + L-glutamate <=> H(+) + NADH(2-) + NH4(+) + 2-oxoglutarate  (intracellular)

3. Carbon-dioxide:ammonia ligase (ADP-forming,carbamate-phosphorylating), EC 6.3.4.16
   3 H(+) + carbamoyl phosphate(2-) + 2 ADP + phosphate <=> CO(2) + NH4(+) + H2O + 2 ATP  (intracellular)
   Genes: MGAS9429_Spy1264

4. carbonate hydro-lyase (carbon-dioxide-forming), EC 1.6.5.4, 4.2.1.1
   H(+) + bicarbonate <=> CO(2) + H2O  (intracellular)
   Genes: MGAS9429_Spy0202 or MetaCyc_GHLY_252_MONOMER

5. ATP:carbamate phosphotransferase, EC 2.7.2.2, 6.3.4.16
   ATP + carbamate <=> carbamoyl phosphate(2-) + ADP  (intracellular)
   Genes: MGAS9429_Spy1264

Genes: MGAS9429_Spy1601, MetaCyc_GHLY_1673_MONOMER, MGAS9429_Spy0202, MetaCyc_GHLY_252_MONOMER, MGAS9429_Spy1264

Subsystem: Nitrogen metabolism